De Novo Triacylglycerol Biosynthesis TG(i-21:0/12:0/i-16:0) (SMP0040759, PW041663)

Organism: Homo sapiens
Category: Metabolic

Summary
A triglyceride (TG, triacylglycerol, TAG, or triacylglyceride) is an ester derived from glycerol and three fatty acids. Triglycerides are the main constituents of body fat in humans and other animals, as well as vegetable fat. They are also present in the blood to enable the bidirectional transference of adipose fat and blood glucose from the liver, and are a major component of human skin oils. (Wikipedia) De novo biosynthesis of triglycerides is also known as the phosphatidic acid pathway, and it is mainly associated with the liver and adipose tissue. All membrane-localized enzymes are coloured dark green in the image. First, dihydroxyacetone phosphate (or glycerone phosphate) from glycolysis is used by the cytosolic enzyme glycerol-3-phosphate dehydrogenase [NAD(+)] to synthesize sn-glycerol 3-phosphate. Second, the mitochondrial outer membrane enzyme glycerol-3-phosphate acyltransferase esterifies an acyl-group to the sn-1 position of sn-glycerol 3-phosphate to form 1-acyl-sn-glycerol 3-phosphate (lysophosphatidic acid or LPA). The next three steps are localized to the endoplasmic reticulum membrane. The enzyme 1-acyl-sn-glycerol-3-phosphate acyltransferase converts LPA into phosphatidic acid (1,2-diacyl-sn-glycerol 3-phosphate) by esterifying an acyl-group to the sn-2 position of the glycerol backbone. Next, magnesium-dependent phosphatidate phosphatase catalyzes the conversion of phosphatidic acid into diacylglycerol. Last, the enzyme diacylglycerol O-acyltransferase synthesizes triacylglycerol from diacylglycerol and a fatty acyl-CoA.

Reactions
1. NADH + Dihydroxyacetone phosphate + Hydrogen Ion => NAD + Glycerol 3-phosphate; enzyme: Glycerol-3-phosphate dehydrogenase [NAD(+)], cytoplasmic (GPD1)
2. Isoheneicosanoyl-CoA + Glycerol 3-phosphate => Coenzyme A + LPA(i-21:0/0:0); enzyme: Glycerol-3-phosphate acyltransferase 1, mitochondrial (GPAM)
3. LPA(i-21:0/0:0) + Lauroyl-CoA => Coenzyme A + PA(i-21:0/12:0); enzyme: 1-acyl-sn-glycerol-3-phosphate acyltransferase alpha (AGPAT1)
4. Water + PA(i-21:0/12:0) => DG(i-21:0/12:0/0:0) + Phosphate; enzyme: Phosphatidate phosphatase LPIN1 (LPIN1)
5. DG(i-21:0/12:0/0:0) + Isohexadecanoyl-CoA => Coenzyme A + TG(i-21:0/12:0/i-16:0); enzyme: Diacylglycerol O-acyltransferase 1 (DGAT1)

Linked pathways
Glycolysis via Dihydroxyacetone phosphate

Proteins
Glycerol-3-phosphate acyltransferase 1, mitochondrial (GPAM, Q9HCL2); Glycerol-3-phosphate dehydrogenase [NAD(+)], cytoplasmic (GPD1, P21695); 1-acyl-sn-glycerol-3-phosphate acyltransferase alpha (AGPAT1, Q99943); Diacylglycerol O-acyltransferase 1 (DGAT1, O75907); Phosphatidate phosphatase LPIN1 (LPIN1, Q14693)

Metabolites
Coenzyme A; DG(i-21:0/12:0/0:0); Dihydroxyacetone phosphate; Glycerol 3-phosphate; Hydrogen Ion; Isoheneicosanoyl-CoA; Isohexadecanoyl-CoA; LPA(i-21:0/0:0); Lauroyl-CoA; NAD; NADH; PA(i-21:0/12:0); Phosphate; TG(i-21:0/12:0/i-16:0); Water

References
PMID 18238778, PMID 21873652, PMID 16214399, PMID 8944226, PMID 24549054, PMID 7772607, PMID 14702039, PMID 17974005